Pentose phosphate pathway in an organism or community that the file does not name
Subsystem of ECOR71_model (tsuruubi/ECORMA), a genome-scale metabolic model of an organism or community that the file does not name. It holds 12 reactions and 15 genes.
The model file names no subsystems; reactions are grouped by the subsystem or pathway that their identifiers have in BiGG, VMH, KEGG or MetaCyc, so a group may be only a fragment of its pathway.

- D-Glucose 6-phosphate + NADP+ ⇌ 6-phospho-D-glucono-1,5-lactone + H+ + NADPH in the cytosol. Glucose 6-phosphate dehydrogenase (EC 1.1.1.363, 1.1.1.49), encoded by ECOR71_cds_0855.
- 6-phospho-D-glucono-1,5-lactone + H2O → 6-Phospho-D-gluconate + H+ in the cytosol. 6-phosphogluconolactonase (EC 3.1.1.31), encoded by ECOR71_cds_0891 or ECOR71_cds_1708.
- 6-Phospho-D-gluconate → 2-Dehydro-3-deoxy-D-gluconate 6-phosphate + H2O in the cytosol. 6-phosphogluconate dehydratase (EC 4.2.1.12), encoded by ECOR71_cds_0854.
- 2-Dehydro-3-deoxy-D-gluconate 6-phosphate → Glyceraldehyde 3-phosphate + Pyruvate in the cytosol. 2-dehydro-3-deoxy-phosphogluconate aldolase (EC 4.1.2.14, 4.1.2.55), encoded by ECOR71_cds_0853.
- Glyceraldehyde 3-phosphate + Sedoheptulose 7-phosphate ⇌ D-Erythrose 4-phosphate + D-Fructose 6-phosphate in the cytosol. Transaldolase (EC 2.2.1.2), encoded by ECOR71_cds_0550 or ECOR71_cds_1355.
- Sedoheptulose 1,7-bisphosphate ⇌ Dihydroxyacetone phosphate + D-Erythrose 4-phosphate in the cytosol. Sedoheptulose 1,7-bisphosphate D-glyceraldehyde-3-phosphate-lyase (EC 4.1.2.13), encoded by ECOR71_cds_0190.
- D-Erythrose 4-phosphate + D-Xylulose 5-phosphate ⇌ D-Fructose 6-phosphate + Glyceraldehyde 3-phosphate in the cytosol. Transketolase (EC 2.2.1.1), encoded by ECOR71_cds_0174 or ECOR71_cds_1356.
- Alpha-D-Ribose 5-phosphate + D-Xylulose 5-phosphate ⇌ Glyceraldehyde 3-phosphate + Sedoheptulose 7-phosphate in the cytosol. Transketolase (EC 2.2.1.1), encoded by ECOR71_cds_0174 or ECOR71_cds_1356.
- ATP + Sedoheptulose 7-phosphate → ADP + H+ + Sedoheptulose 1,7-bisphosphate in the cytosol. Phosphofructokinase (s7p) (EC 2.7.1.11), encoded by ECOR71_cds_2921.
- 6-Phospho-D-gluconate + NADP+ → CO2 + NADPH + D-Ribulose 5-phosphate in the cytosol. Phosphogluconate dehydrogenase (EC 1.1.1.351, 1.1.1.44), encoded by ECOR71_cds_4615.
- D-Ribulose 5-phosphate ⇌ D-Xylulose 5-phosphate in the cytosol. Ribulose 5-phosphate 3-epimerase (EC 5.1.3.1), encoded by ECOR71_cds_3035.
- Alpha-D-Ribose 5-phosphate ⇌ D-Ribulose 5-phosphate in the cytosol. Ribose-5-phosphate isomerase (EC 5.3.1.6), encoded by ECOR71_cds_0218 or ECOR71_cds_1211.

Genes: ECOR71_cds_0853, ECOR71_cds_0854, ECOR71_cds_0190, ECOR71_cds_0855, ECOR71_cds_4615, ECOR71_cds_2921, ECOR71_cds_0891, ECOR71_cds_1708, ECOR71_cds_3035, ECOR71_cds_0218, ECOR71_cds_1211, ECOR71_cds_0550, ECOR71_cds_1355, ECOR71_cds_0174, ECOR71_cds_1356